Exchange and demand reactions in an organism or community that the file does not name
Subsystem of Dhyd_core_0626_SEED_model (TANG-Wentao/SRP_MetabolicModel), a genome-scale metabolic model of an organism or community that the file does not name. It holds 24 reactions.

Boundary reactions, extracellular space, both ways: Cytochrome c3+; Cytochrome c2+; Phosphate; Na+; H2O; CO2; O2; Pyruvate; H+; Acetate; Cu2+; Ethanol; Formate; Glycerol; L-Lactate; Sulfate; H2; D-Glucose; Succinate; H2S; Propionate; BDOH; Butyrate.

Boundary reactions, cytosol_0, both ways: Biomass.